Biotin metabolism in Nitratifractor salsuginis (strain DSM 16511 / JCM 12458 / E9I37-1)
Subsystem of Path2Models BMID000000141595, a genome-scale metabolic model of Nitratifractor salsuginis (strain DSM 16511 / JCM 12458 / E9I37-1). It holds 17 reactions and 13 genes.
The model assigns no subsystems; reactions are grouped by the KEGG pathway of their KEGG reaction, so a group may be only a fragment of its pathway. Arrows are two-way because the pipeline did not curate directions.

- H(+) + AMP + Holo-[carboxylase] <=> biotinyl-5'-AMP + Apo-[carboxylase] in the intracellular. Biotinyl-5'-AMP:apo-[carboxylase] ligase (AMP-forming) (EC 6.3.4.10, 6.3.4.11, 6.3.4.15, 6.3.4.9), encoded by Nitsa_0439. KEGG R05145.
- H(+) + ATP + biotin <=> diphosphate(3-) + biotinyl-5'-AMP in the intracellular. biotin:CoA ligase (AMP-forming) (EC 6.2.1.11, 6.3.4.10, 6.3.4.11, 6.3.4.15, 6.3.4.9), encoded by Nitsa_0439. KEGG R01074.
- diphosphate(3-) + AMP + pimeloyl-CoA(5-) <=> CoA + pimelate(2-) + ATP in the intracellular. 6-Carboxyhyxanoate:CoA ligase (AMP-forming) (EC 6.2.1.14), encoded by MetaCyc_GHWN_1603_MONOMER. KEGG R03209.
- 3 H(+) + dethiobiotin(1-) + ADP + phosphate <=> 7,8-diaminononanoate cation + CO(2) + ATP in the intracellular. 7,8-Diaminononanoate:carbon-dioxide cyclo-ligase (EC 6.3.3.3), encoded by Nitsa_0284 or MetaCyc_GHWN_298_MONOMER. KEGG R03182.
- H(+) + L-alanine zwitterion + pimeloyl-CoA(5-) <=> 8-amino-7-oxononanoic acid zwitterion + CoA + CO(2) in the intracellular. 6-Carboxyhexanoyl-CoA:L-alanine C-carboxyhexanoyltransferase (decarboxylating) (EC 2.3.1.47), encoded by Nitsa_1572 or MetaCyc_GHWN_1603_MONOMER. KEGG R03210.
- 8-amino-7-oxononanoic acid zwitterion + S-adenosyl-L-methionine <=> 7,8-diaminononanoate cation + S-adenosyl-4-methylthio-2-oxobutanoate in the intracellular. S-Adenosyl-L-methionine:8-amino-7-oxononanoate aminotransferase (EC 2.6.1.62), encoded by Nitsa_1439 or MetaCyc_GHWN_1470_MONOMER. KEGG R03231.
- 8-amino-7-oxononanoic acid zwitterion + CO(2) + holo-[acyl-carrier protein] <=> Pimelyl-[acyl-carrier protein] + L-alanine zwitterion in the intracellular. RXN-11484.c (EC 2.3.1.47), encoded by Nitsa_1572. KEGG R10124.
- CO(2) + holo-[acyl-carrier protein] + 3-Ketopimeloyl-[acp] methyl ester <=> carboxyacetyl-[acyl-carrier protein] + Glutaryl-[acp] methyl ester in the intracellular. glutaryl-[acp]-methyl-ester:malonyl-[acyl-carrier protein] C-acyltransferase (decarboxylating) (EC 2.3.1.179, 2.3.1.41), encoded by Nitsa_0524. KEGG R10119.
- H(+) + NADPH + Enoylglutaryl-[acp] methyl ester <=> NADP(+) + Glutaryl-[acp] methyl ester in the intracellular. glutaryl-[acp]-methyl-ester:NADP+ oxidoreductase (EC 1.3.1.10), encoded by Nitsa_1135. KEGG R10118.
- H(+) + NADPH + 3-Ketoglutaryl-[acp] methyl ester <=> NADP(+) + 3-Hydroxyglutaryl-[acp] methyl ester in the intracellular. 3-hydroxyglutaryl-[acp]-methyl-ester:NADP+ oxidoreductase (EC 1.1.1.100), encoded by Nitsa_0489. KEGG R10116.
- H2O + Enoylglutaryl-[acp] methyl ester <=> 3-Hydroxyglutaryl-[acp] methyl ester in the intracellular. 3-hydroxyglutaryl-[acp]-methyl-ester hydro-lyase (EC 4.2.1.59), encoded by Nitsa_1217. KEGG R10117.
- H(+) + NADPH + 3-Ketopimeloyl-[acp] methyl ester <=> NADP(+) + 3-Hydroxypimeloyl-[acp] methyl ester in the intracellular. 3-hydroxypimeloyl-[acp]-methyl-ester:NADP+ oxidoreductase (EC 1.1.1.100), encoded by Nitsa_0489. KEGG R10120.
- H2O + Enoylpimeloyl-[acp] methyl ester <=> 3-Hydroxypimeloyl-[acp] methyl ester in the intracellular. 3-hydroxypimeloyl-[acp]-methyl-ester hydro-lyase (EC 4.2.1.59), encoded by Nitsa_1217. KEGG R10121.
- H(+) + NADPH + Enoylpimeloyl-[acp] methyl ester <=> Pimelyl-[acyl-carrier protein] methyl ester + NADP(+) in the intracellular. pimelyl-[acyl-carrier protein]-methyl-ester:NADP+ oxidoreductase (EC 1.3.1.10), encoded by Nitsa_1135. KEGG R10122.
- H(+) + S-adenosyl-L-homocysteine + Malonyl-[acp] methyl ester <=> S-adenosyl-L-methionine + carboxyacetyl-[acyl-carrier protein] in the intracellular. S-adenosyl-L-methionine:malonyl-CoA O-methyltransferase (EC 2.1.1.197), encoded by Nitsa_2106. KEGG R09543.
- 2 H(+) + dethiobiotin(1-) + 2 S-adenosyl-L-methionine + 2 e(-) + a sulfur acceptor <=> biotin + 2 5'-deoxyadenosine + 2 L-methionine zwitterion in the intracellular. dethiobiotin:sulfur sulfurtransferase (EC 2.8.1.6), encoded by Nitsa_0201. KEGG R01078.
- CO(2) + holo-[acyl-carrier protein] + 3-Ketoglutaryl-[acp] methyl ester <=> carboxyacetyl-[acyl-carrier protein] + Malonyl-[acp] methyl ester in the intracellular. malonyl-[acyl-carrier protein]-methyl-ester:malonyl-[acyl-carrier protein] C-acyltransferase (EC 2.3.1.179, 2.3.1.41), encoded by Nitsa_0524. KEGG R10115.